# Oxidative phosphorylation - Staphylococcus aureus subsp. aureus LGA251 (MRSA)
KEGG pathway suf00190
Organism: Staphylococcus aureus subsp. aureus LGA251 (MRSA) (Prokaryotes > Bacteria > Bacilli > Staphylococcus)
Projected from a reference pathway through KEGG orthologs, so not all of it need apply to this organism.
Class: Metabolism > Energy metabolism

Reactions
  Succinate + Quinone => Fumarate + Hydroquinone. Quinone + Succinate <=> Hydroquinone + Fumarate (R02164, EC 1.3.5.1). Catalysed by succinate dehydrogenase flavoprotein subunit: sdhA (SARLGA251_10600); succinate dehydrogenase iron-sulfur subunit: sdhB (SARLGA251_10610); succinate dehydrogenase cytochrome b subunit: sdhC (SARLGA251_10590).

Other genes on the map
  SARLGA251_08590: putative pyridine nucleotide-disulphide oxidoreductase [K03885; EC 1.6.5.9]
  ctaB (SARLGA251_10290): putative protoheme IX farnesyltransferase [K02257; EC 2.5.1.141]
  ctaA (SARLGA251_10280): putative heme A synthase [K02259; EC 1.17.99.9]
  qoxD (SARLGA251_09720): putative quinol oxidase polypeptide IV [K02829; EC 7.1.1.5]
  qoxC (SARLGA251_09730): putative quinol oxidase polypeptide III [K02828; EC 7.1.1.5]
  qoxB (SARLGA251_09740): putative quinol oxidase polypeptide I [K02827; EC 7.1.1.5]
  qoxA (SARLGA251_09750): putative quinol oxidase polypeptide II precursor [K02826; EC 7.1.1.5]
  SARLGA251_09990: putative cytochrome ubiquinol oxidase [K00425; EC 7.1.1.7]
  SARLGA251_10000: putative membrane protein [K00426; EC 7.1.1.7]
  atpA (SARLGA251_19060): ATP synthase alpha chain [K02111; EC 7.1.2.2, 7.2.2.1]
  atpD (SARLGA251_19040): ATP synthase beta chain [K02112; EC 7.1.2.2, 7.2.2.1]
  atpG (SARLGA251_19050): ATP synthase gamma chain [K02115]
  atpH (SARLGA251_19070): putative ATP synthase delta chain [K02113]
  atpC (SARLGA251_19030): ATP synthase epsilon chain [K02114]
  atpB (SARLGA251_19100): ATP synthase subunit a [K02108]
  atpF (SARLGA251_19080): putative ATP synthase subunit b [K02109]
  atpE (SARLGA251_19090): ATP synthase subunit c [K02110]
  ppaC (SARLGA251_18040): manganese-dependent inorganic pyrophosphatase [K15986; EC 3.6.1.1]

Modules complete in this genome
  Cytochrome aa3-600 menaquinol oxidase (M00416)
  F-type ATPase, prokaryotes and chloroplasts (M00157)
